One subsystem of EMBL GEMs Succinatimonas hippei YIT 12066, a genome-scale metabolic model of Succinatimonas hippei YIT 12066: 140 reactions and 58 genes.
The model file names no subsystems; reactions are grouped by the subsystem or pathway that their identifiers have in BiGG, VMH, KEGG or MetaCyc, so a group may be only a fragment of its pathway.

reaction | equation | compartment | EC | gene rule | PMID
1,2 diacylglycerol transport via flipping (periplasm to cytoplasm, n-C12:0) | 1,2-Diacyl-sn-glycerol (didodecanoyl, n-C12:0) [periplasm] => 1,2-Diacyl-sn-glycerol (didodecanoyl, n-C12:0) [cytosol] | several | - | - | -
1,2 diacylglycerol transport via flipping (periplasm to cytoplasm, n-C16:1) | 1,2-Diacyl-sn-glycerol (dihexadec-9-enoyl, n-C16:1) [periplasm] => 1,2-Diacyl-sn-glycerol (dihexadec-9-enoyl, n-C16:1) [cytosol] | several | - | - | -
1,2 diacylglycerol transport via flipping (periplasm to cytoplasm, n-C18:1) | 1,2-Diacyl-sn-glycerol (dioctadec-11-enoyl, n-C18:1) [periplasm] => 1,2-Diacyl-sn-glycerol (dioctadec-11-enoyl, n-C18:1) [cytosol] | several | - | - | -
(S)-Propane-1,2-diol facilitated transport (periplasm) | (S)-Propane-1,2-diol [periplasm] <=> (S)-Propane-1,2-diol [cytosol] | several | - | - | -
2-Acyl-sn-glycero-3-phosphatidate (n-C12:0) transporter via facilitated diffusion (periplasm) | 2-dodecanoyl-sn-glycerol 3-phosphate [periplasm] => 2-dodecanoyl-sn-glycerol 3-phosphate [cytosol] | several | - | - | -
2-Acyl-sn-glycero-3-phosphatidate (n-C14:0) transporter via facilitated diffusion (periplasm) | 2-tetradecanoyl-sn-glycerol 3-phosphate [periplasm] => 2-tetradecanoyl-sn-glycerol 3-phosphate [cytosol] | several | - | - | -
2-Acyl-sn-glycero-3-phosphatidate (n-C14:1) transporter via facilitated diffusion (periplasm) | 2-tetradec-7-enoyl-sn-glycerol 3-phosphate [periplasm] => 2-tetradec-7-enoyl-sn-glycerol 3-phosphate [cytosol] | several | - | - | -
2-Acyl-sn-glycero-3-phosphatidate (n-C16:0) transporter via facilitated diffusion (periplasm) | 2-hexadecanoyl-sn-glycerol 3-phosphate [periplasm] => 2-hexadecanoyl-sn-glycerol 3-phosphate [cytosol] | several | - | - | -
2-Acyl-sn-glycero-3-phosphatidate (n-C18:0) transporter via facilitated diffusion (periplasm) | 2-octadecanoyl-sn-glycerol 3-phosphate [periplasm] => 2-octadecanoyl-sn-glycerol 3-phosphate [cytosol] | several | - | - | -
2-Acyl-sn-glycero-3-phosphoethanolamine (n-C12:0) transporter via facilitated diffusion (periplasm) | 2-Acyl-sn-glycero-3-phosphoethanolamine (n-C12:0) [periplasm] => 2-Acyl-sn-glycero-3-phosphoethanolamine (n-C12:0) [cytosol] | several | - | - | -
2-Acyl-sn-glycero-3-phosphoethanolamine (n-C14:0) transporter via facilitated diffusion (periplasm) | 2-Acyl-sn-glycero-3-phosphoethanolamine (n-C14:0) [periplasm] => 2-Acyl-sn-glycero-3-phosphoethanolamine (n-C14:0) [cytosol] | several | - | - | -
2-Acyl-sn-glycero-3-phosphoethanolamine (n-C14:1) transporter via facilitated diffusion (periplasm) | 2-Acyl-sn-glycero-3-phosphoethanolamine (n-C14:1) [periplasm] => 2-Acyl-sn-glycero-3-phosphoethanolamine (n-C14:1) [cytosol] | several | - | - | -
2-Acyl-sn-glycero-3-phosphoethanolamine (n-C16:0) transporter via facilitated diffusion (periplasm) | 2-Acyl-sn-glycero-3-phosphoethanolamine (n-C16:0) [periplasm] => 2-Acyl-sn-glycero-3-phosphoethanolamine (n-C16:0) [cytosol] | several | - | - | -
2-Acyl-sn-glycero-3-phosphoethanolamine (n-C18:0) transporter via facilitated diffusion (periplasm) | 2-Acyl-sn-glycero-3-phosphoethanolamine (n-C18:0) [periplasm] => 2-Acyl-sn-glycero-3-phosphoethanolamine (n-C18:0) [cytosol] | several | - | - | -
2-Acyl-sn-glycero-3-phosphoglycerol (n-C14:0) transporter via facilitated diffusion (periplasm) | 2-Acyl-sn-glycero-3-phosphoglycerol (n-C14:0) [periplasm] => 2-Acyl-sn-glycero-3-phosphoglycerol (n-C14:0) [cytosol] | several | - | - | -
2-Acyl-sn-glycero-3-phosphoglycerol (n-C14:1) transporter via facilitated diffusion (periplasm) | 2-Acyl-sn-glycero-3-phosphoglycerol (n-C14:1) [periplasm] => 2-Acyl-sn-glycero-3-phosphoglycerol (n-C14:1) [cytosol] | several | - | - | -
2-Acyl-sn-glycero-3-phosphoglycerol (n-C16:0) transporter via facilitated diffusion (periplasm) | 2-Acyl-sn-glycero-3-phosphoglycerol (n-C16:0) [periplasm] => 2-Acyl-sn-glycero-3-phosphoglycerol (n-C16:0) [cytosol] | several | - | - | -
2-Acyl-sn-glycero-3-phosphoglycerol (n-C16:1) transporter via facilitated diffusion (periplasm) | 2-Acyl-sn-glycero-3-phosphoglycerol (n-C16:1) [periplasm] => 2-Acyl-sn-glycero-3-phosphoglycerol (n-C16:1) [cytosol] | several | - | - | -
2-Acyl-sn-glycero-3-phosphoglycerol (n-C18:0) transporter via facilitated diffusion (periplasm) | 2-Acyl-sn-glycero-3-phosphoglycerol (n-C18:0) [periplasm] => 2-Acyl-sn-glycero-3-phosphoglycerol (n-C18:0) [cytosol] | several | - | - | -
2-Acyl-sn-glycero-3-phosphoglycerol (n-C18:1) transporter via facilitated diffusion (periplasm) | 2-Acyl-sn-glycero-3-phosphoglycerol (n-C18:1) [periplasm] => 2-Acyl-sn-glycero-3-phosphoglycerol (n-C18:1) [cytosol] | several | - | - | -
D Glycerate 2 phosphate phosphate antiporter periplasm | Phosphate [cytosol] + D-Glycerate 2-phosphate [periplasm] => D-Glycerate 2-phosphate [cytosol] + Phosphate [periplasm] | several | - | - | -
3-hydroxypropionate transport via proton symport (periplasm) | 3-Hydroxypropanoate [cytosol] + H+ [cytosol] => 3-Hydroxypropanoate [periplasm] + H+ [periplasm] | several | - | - | -
3 Phospho D glycerate phosphate antiporter periplasm | Phosphate [cytosol] + 3-Phospho-D-glycerate [periplasm] => 3-Phospho-D-glycerate [cytosol] + Phosphate [periplasm] | several | - | - | -
4 hydroxyphenylacetate transport in via proton symport periplasm | H+ [periplasm] + 4-Hydroxyphenylacetate [periplasm] => H+ [cytosol] + 4-Hydroxyphenylacetate [cytosol] | several | - | HMPREF9444_RS00675 | -
4-hydroxy-L-threonine transport | H+ [periplasm] + 4-Hydroxy-L-threonine [periplasm] <=> 4-Hydroxy-L-threonine [cytosol] + H+ [cytosol] | several | - | - | -
5-Methylthio-D-ribose transport via proton symport (periplasm) | 5-Methylthio-D-ribose [cytosol] + H+ [cytosol] => 5-Methylthio-D-ribose [periplasm] + H+ [periplasm] | several | - | - | -
Acetaldehyde reversible transport (periplasm) | Acetaldehyde [periplasm] <=> Acetaldehyde [cytosol] | several | - | none (spontaneous) | -
N-Acetyl-D-glucosamine transport via PEP:Pyr PTS  (periplasm) | Phosphoenolpyruvate [cytosol] + N-Acetyl-D-glucosamine [periplasm] => N-Acetyl-D-glucosamine 6-phosphate [cytosol] + Pyruvate [cytosol] | several | - | ptsP and HMPREF9444_RS08155 and HMPREF9444_RS10025 | -
Cisaconitate transport periplasm | Cis-Aconitate [periplasm] => Cis-Aconitate [cytosol] | several | - | - | -
O-Acetyl-L-serine export via facilitated transport | O-Acetyl-L-serine [cytosol] => O-Acetyl-L-serine [periplasm] | several | - | HMPREF9444_RS02585 | -
Adenine transport via proton symport (reversible) (periplasm) | Adenine [periplasm] + H+ [periplasm] <=> Adenine [cytosol] + H+ [cytosol] | several | - | HMPREF9444_RS01665 or HMPREF9444_RS03505 | -
D-alanyl-D-alanine (DalaDala) transport via ABC system (periplasm) | ATP [cytosol] + H2O [cytosol] + D-Alanyl-D-alanine [periplasm] => ADP [cytosol] + D-Alanyl-D-alanine [cytosol] + H+ [cytosol] + Phosphate [cytosol] | several | - | WP_009142280.1 and HMPREF9444_RS00260 and HMPREF9444_RS00265 and HMPREF9444_RS00270 and HMPREF9444_RS00255 | -
L-alanine transport in via proton symport (periplasm) | L-Alanine [periplasm] + H+ [periplasm] => L-Alanine [cytosol] + H+ [cytosol] | several | - | - | -
Allantoin transport in via proton symport (periplasm) | Allantoin [periplasm] + H+ [periplasm] <=> Allantoin [cytosol] + H+ [cytosol] | several | - | - | -
Beta-alanine transport in via proton symport (periplasm) | Beta-Alanine [periplasm] + H+ [periplasm] => Beta-Alanine [cytosol] + H+ [cytosol] | several | - | - | -
L-Cysteinylglycine (Cys-Gly) transport via ABC system (periplasm) | ATP [cytosol] + H2O [cytosol] + Cys-Gly [periplasm] => ADP [cytosol] + Cys-Gly [cytosol] + H+ [cytosol] + Phosphate [cytosol] | several | - | WP_009142280.1 and HMPREF9444_RS00260 and HMPREF9444_RS00265 and HMPREF9444_RS00270 and HMPREF9444_RS00255 | -
Chitobiose transport via PEP:Pyr PTS (periplasm) | Phosphoenolpyruvate [cytosol] + N,N'-diacetylchitobiose [periplasm] => Diacetylchitobiose-6-phosphate [cytosol] + Pyruvate [cytosol] | several | - | ptsP | -
Citrate transport via succinate antiport (periplasm) | Succinate [cytosol] + Citrate [periplasm] => Citrate [cytosol] + Succinate [periplasm] | several | - | - | -
CO2 transporter via diffusion (periplasm) | CO2 [periplasm] <=> CO2 [cytosol] | several | - | none (spontaneous) | -
L-cysteine export via ABC system (cytoplasm to periplasm) | ATP [cytosol] + L-Cysteine [cytosol] + H2O [cytosol] => ADP [cytosol] + H+ [cytosol] + Phosphate [cytosol] + L-Cysteine [periplasm] | several | 3.6.3.21 | HMPREF9444_RS07545 and WP_083801144.1 | -
L-cysteine export via facilitated transport | L-Cysteine [cytosol] => L-Cysteine [periplasm] | several | - | HMPREF9444_RS02585 | -
Deoxy D ribose transport via proton symport periplasm | H+ [periplasm] + Deoxyribose [periplasm] <=> H+ [cytosol] + Deoxyribose [cytosol] | several | - | - | -
Ethanol reversible transport via diffusion (periplasm) | Ethanol [periplasm] <=> Ethanol [cytosol] | several | - | none (spontaneous) | -
Formaldehyde transport via diffusion (periplasm) | Formaldehyde [periplasm] <=> Formaldehyde [cytosol] | several | - | none (spontaneous) | -
Iron (II) transport via ABC system (GTP) (periplasm) | GTP [cytosol] + H2O [cytosol] + Fe2+ [periplasm] => Fe2+ [cytosol] + GDP [cytosol] + H+ [cytosol] + Phosphate [cytosol] | several | - | ychF | -
Iron (III) transport via ABC system (GTP) (periplasm) | GTP [cytosol] + H2O [cytosol] + Fe3+ [periplasm] => Fe3+ [cytosol] + GDP [cytosol] + H+ [cytosol] + Phosphate [cytosol] | several | - | ychF | -
Formamide transport | Formamide [cytosol] <=> Formamide [periplasm] | several | - | - | -
L-fucose transport via proton symport (periplasm) | L-Fucose [periplasm] + H+ [periplasm] <=> L-Fucose [cytosol] + H+ [cytosol] | several | - | - | -
Sn-glycerol-3-phosphocholine transport via ABC system (periplasm) | ATP [cytosol] + H2O [cytosol] + Sn-Glycero-3-phosphocholine [periplasm] => ADP [cytosol] + Sn-Glycero-3-phosphocholine [cytosol] + H+ [cytosol] + Phosphate [cytosol] | several | - | - | -
Sn-glycerol-3-phosphoethanolamine transport via ABC system (periplasm) | ATP [cytosol] + H2O [cytosol] + Sn-Glycero-3-phospho-1-inositol [periplasm] => ADP [cytosol] + Sn-Glycero-3-phospho-1-inositol [cytosol] + H+ [cytosol] + Phosphate [cytosol] | several | - | - | -
Sn-glycerol-3-phosphoserine transport via ABC system (periplasm) | ATP [cytosol] + H2O [cytosol] + Glycerophosphoserine [periplasm] => ADP [cytosol] + Glycerophosphoserine [cytosol] + H+ [cytosol] + Phosphate [cytosol] | several | - | - | -
D-galactose transport via ABC system (periplasm) | ATP [cytosol] + H2O [cytosol] + D-Galactose [periplasm] => ADP [cytosol] + D-Galactose [cytosol] + H+ [cytosol] + Phosphate [cytosol] | several | 3.6.3.17 | HMPREF9444_RS00035 and HMPREF9444_RS00040 and HMPREF9444_RS00050 and HMPREF9444_RS00045 | -
L-galactonate transport via proton symport (periplasm) | L-Galactonate [periplasm] + H+ [periplasm] => L-Galactonate [cytosol] + H+ [cytosol] | several | - | - | -
D-galactonate transport via proton symport (periplasm) | D-Galactonate [periplasm] + H+ [periplasm] => D-Galactonate [cytosol] + H+ [cytosol] | several | - | - | -
Galactitol transport via PEP:Pyr PTS (periplasm) | Phosphoenolpyruvate [cytosol] + Galactitol [periplasm] => Galactitol 1-phosphate [cytosol] + Pyruvate [cytosol] | several | - | - | -
D-glucose transport via PEP:Pyr PTS (periplasm) | Phosphoenolpyruvate [cytosol] + D-Glucose [periplasm] => D-Glucose 6-phosphate [cytosol] + Pyruvate [cytosol] | several | - | HMPREF9444_RS04430 and HMPREF9444_RS08155 | -
L-glutamine transport via ABC system (periplasm) | ATP [cytosol] + H2O [cytosol] + L-Glutamine [periplasm] => ADP [cytosol] + L-Glutamine [cytosol] + H+ [cytosol] + Phosphate [cytosol] | several | 3.6.3.21 | (HMPREF9444_RS05610 and HMPREF9444_RS05615 and WP_009143694.1) or (HMPREF9444_RS05610 and HMPREF9444_RS05615 and HMPREF9444_RS07240) | -
Na+/glutamate symport (periplasm) | L-Glutamate [periplasm] + Sodium [periplasm] => L-Glutamate [cytosol] + Sodium [cytosol] | several | - | gltS | -
Sn-Glycerol 2-phosphate transport via ABC system (periplasm) | ATP [cytosol] + H2O [cytosol] + Glycerol 2-phosphate [periplasm] => ADP [cytosol] + Glycerol 2-phosphate [cytosol] + H+ [cytosol] + Phosphate [cytosol] | several | - | - | -
Glycerol transport via channel (periplasm) | Glycerol [cytosol] <=> Glycerol [periplasm] | several | - | none (spontaneous) | -
Glycine transport in via proton symport (periplasm) | Glycine [periplasm] + H+ [periplasm] => Glycine [cytosol] + H+ [cytosol] | several | - | - | -
Glutathione export via ABC system (cytoplasm to periplasm) | ATP [cytosol] + Reduced glutathione [cytosol] + H2O [cytosol] => ADP [cytosol] + H+ [cytosol] + Phosphate [cytosol] + Reduced glutathione [periplasm] | several | - | HMPREF9444_RS07545 and WP_083801144.1 | -
Guanine transport in via proton symport (periplasm) | Guanine [periplasm] + H+ [periplasm] => Guanine [cytosol] + H+ [cytosol] | several | - | HMPREF9444_RS01665 | -
L-gulonate transport | H+ [periplasm] + L-gulonate [periplasm] <=> H+ [cytosol] + L-gulonate [cytosol] | several | - | - | -
H2O transport via diffusion (periplasm) | H2O [periplasm] <=> H2O [cytosol] | several | - | none (spontaneous) | -
H2s transport (periplasm) | Hydrogen sulfide [cytosol] => Hydrogen sulfide [periplasm] | several | - | none (spontaneous) | -
Hexanoate transport via proton symport, reversible (periplasm) | H+ [periplasm] + Hexanoate (n-C6:0) [periplasm] <=> H+ [cytosol] + Hexanoate (n-C6:0) [cytosol] | several | - | - | -
ICITt kt | H+ [periplasm] + Isocitrate [periplasm] <=> H+ [cytosol] + Isocitrate [cytosol] | several | - | - | -
L-isoleucine reversible transport via proton symport (periplasm) | H+ [periplasm] + L-Isoleucine [periplasm] <=> H+ [cytosol] + L-Isoleucine [cytosol] | several | - | brnQ | -
Indole transport via proton symport, irreversible (periplasm) | H+ [cytosol] + Indole [cytosol] => H+ [periplasm] + Indole [periplasm] | several | - | HMPREF9444_RS02280 or (HMPREF9444_RS02275 and HMPREF9444_RS02280) | -
Na+/myo-inositol symporter (periplasm) | Myo-Inositol [periplasm] + Sodium [periplasm] => Myo-Inositol [cytosol] + Sodium [cytosol] | several | - | HMPREF9444_RS06520 | -
KDO(2)-lipid IV A transport via ABC system (periplasm) | ATP [cytosol] + H2O [cytosol] + KDO(2)-lipid IV(A) [cytosol] => ADP [cytosol] + H+ [cytosol] + Phosphate [cytosol] + KDO(2)-lipid IV(A) [periplasm] | several | - | HMPREF9444_RS02180 | -
L-alanyl-L-glutamate transport in via proton symport (periplasm) | L-alanine-L-glutamate [periplasm] + H+ [periplasm] => L-alanine-L-glutamate [cytosol] + H+ [cytosol] | several | - | - | -
L-leucine reversible transport via proton symport (periplasm) | H+ [periplasm] + L-Leucine [periplasm] <=> H+ [cytosol] + L-Leucine [cytosol] | several | - | brnQ | -
L-lactate reversible transport via proton symport (periplasm) | H+ [periplasm] + L-Lactate [periplasm] <=> H+ [cytosol] + L-Lactate [cytosol] | several | - | - | -
L-lysine transport out via proton antiport (cytoplasm to periplasm) | L-Lysine [cytosol] + H+ [periplasm] => H+ [cytosol] + L-Lysine [periplasm] | several | - | HMPREF9444_RS03830 | -
Methanol reversible transport via diffusion (periplasm) | Methanol [periplasm] <=> Methanol [cytosol] | several | - | none (spontaneous) | -
L-methionine transport via ABC system (periplasm) | ATP [cytosol] + H2O [cytosol] + L-Methionine [periplasm] => ADP [cytosol] + H+ [cytosol] + L-Methionine [cytosol] + Phosphate [cytosol] | several | - | (HMPREF9444_RS09570 and HMPREF9444_RS09575) or (HMPREF9444_RS09565 and HMPREF9444_RS09570 and HMPREF9444_RS09575) | -
Methanesulfonate transport via ABC system (periplasm) | ATP [cytosol] + H2O [cytosol] + Methanesulfonate [periplasm] => ADP [cytosol] + H+ [cytosol] + Methanesulfonate [cytosol] + Phosphate [cytosol] | several | - | - | -
Nicotinic acid uptake (periplasm) | Nicotinate [periplasm] => Nicotinate [cytosol] | several | - | - | -
NMN transport via NMN glycohydrolase (periplasm) | H2O [cytosol] + NMN [periplasm] => H+ [cytosol] + Nicotinamide [cytosol] + Alpha-D-Ribose 5-phosphate [cytosol] | several | 3.2.2.14 | - | -
Oxaloacetate transport via proton symport 2 H  periplasm | 2 H+ [periplasm] + Oxaloacetate [periplasm] => 2 H+ [cytosol] + Oxaloacetate [cytosol] | several | - | - | -
Phosphatidate transport via ABC system (n-C12:0, periplasm) | ATP [cytosol] + H2O [cytosol] + 1,2-didodecanoyl-sn-glycerol 3-phosphate [cytosol] => ADP [cytosol] + H+ [cytosol] + Phosphate [cytosol] + 1,2-didodecanoyl-sn-glycerol 3-phosphate [periplasm] | several | - | HMPREF9444_RS02180 | -
Phosphatidate transport via ABC system (n-C14:0, periplasm) | ATP [cytosol] + H2O [cytosol] + 1,2-ditetradecanoyl-sn-glycerol 3-phosphate [cytosol] => ADP [cytosol] + H+ [cytosol] + Phosphate [cytosol] + 1,2-ditetradecanoyl-sn-glycerol 3-phosphate [periplasm] | several | - | HMPREF9444_RS02180 | -
Phosphatidate transport via ABC system (n-C14:1, periplasm) | ATP [cytosol] + H2O [cytosol] + 1,2-ditetradec-7-enoyl-sn-glycerol 3-phosphate [cytosol] => ADP [cytosol] + H+ [cytosol] + Phosphate [cytosol] + 1,2-ditetradec-7-enoyl-sn-glycerol 3-phosphate [periplasm] | several | - | HMPREF9444_RS02180 | -
Phosphatidate transport via ABC system (n-C16:0, periplasm) | ATP [cytosol] + H2O [cytosol] + 1,2-dihexadecanoyl-sn-glycerol 3-phosphate [cytosol] => ADP [cytosol] + H+ [cytosol] + Phosphate [cytosol] + 1,2-dihexadecanoyl-sn-glycerol 3-phosphate [periplasm] | several | - | HMPREF9444_RS02180 | -
Phosphatidate transport via ABC system (n-C16:1, periplasm) | ATP [cytosol] + H2O [cytosol] + 1,2-dihexadec-9-enoyl-sn-glycerol 3-phosphate [cytosol] => ADP [cytosol] + H+ [cytosol] + Phosphate [cytosol] + 1,2-dihexadec-9-enoyl-sn-glycerol 3-phosphate [periplasm] | several | - | HMPREF9444_RS02180 | -
Phosphatidate transport via ABC system (n-C18:0, periplasm) | ATP [cytosol] + H2O [cytosol] + 1,2-dioctadecanoyl-sn-glycerol 3-phosphate [cytosol] => ADP [cytosol] + H+ [cytosol] + Phosphate [cytosol] + 1,2-dioctadecanoyl-sn-glycerol 3-phosphate [periplasm] | several | - | HMPREF9444_RS02180 | -
Phosphatidate transport via ABC system (n-C18:1, periplasm) | ATP [cytosol] + H2O [cytosol] + 1,2-dioctadec-11-enoyl-sn-glycerol 3-phosphate [cytosol] => ADP [cytosol] + H+ [cytosol] + Phosphate [cytosol] + 1,2-dioctadec-11-enoyl-sn-glycerol 3-phosphate [periplasm] | several | - | HMPREF9444_RS02180 | -
Phenylacetic acid transport via sodium symport MSF | Sodium [periplasm] + Phenylacetic acid [periplasm] <=> Sodium [cytosol] + Phenylacetic acid [cytosol] | several | - | - | -
Phosphatidylethanolamine transport via ABC system (n-C12:0, periplasm) | ATP [cytosol] + H2O [cytosol] + Phosphatidylethanolamine (didodecanoyl, n-C12:0) [cytosol] => ADP [cytosol] + H+ [cytosol] + Phosphate [cytosol] + Phosphatidylethanolamine (didodecanoyl, n-C12:0) [periplasm] | several | - | HMPREF9444_RS02180 or HMPREF9444_RS08250 | -
Phosphatidylethanolamine transport via ABC system (n-C14:0, periplasm) | ATP [cytosol] + H2O [cytosol] + Phosphatidylethanolamine (ditetradecanoyl, n-C14:0) [cytosol] => ADP [cytosol] + H+ [cytosol] + Phosphate [cytosol] + Phosphatidylethanolamine (ditetradecanoyl, n-C14:0) [periplasm] | several | - | HMPREF9444_RS02180 | -
Phosphatidylethanolamine transport via ABC system (n-C14:1, periplasm) | ATP [cytosol] + H2O [cytosol] + Phosphatidylethanolamine (ditetradec-7-enoyl, n-C14:1) [cytosol] => ADP [cytosol] + H+ [cytosol] + Phosphate [cytosol] + Phosphatidylethanolamine (ditetradec-7-enoyl, n-C14:1) [periplasm] | several | - | HMPREF9444_RS02180 | -
Phosphatidylethanolamine transport via ABC system (n-C16:0, periplasm) | ATP [cytosol] + H2O [cytosol] + Phosphatidylethanolamine (dihexadecanoyl, n-C16:0) [cytosol] => ADP [cytosol] + H+ [cytosol] + Phosphate [cytosol] + Phosphatidylethanolamine (dihexadecanoyl, n-C16:0) [periplasm] | several | - | HMPREF9444_RS02180 or HMPREF9444_RS08250 | -
Phosphatidylethanolamine transport via ABC system (n-C16:1, periplasm) | ATP [cytosol] + H2O [cytosol] + Phosphatidylethanolamine (dihexadec-9enoyl, n-C16:1) [cytosol] => ADP [cytosol] + H+ [cytosol] + Phosphate [cytosol] + Phosphatidylethanolamine (dihexadec-9enoyl, n-C16:1) [periplasm] | several | - | HMPREF9444_RS02180 or HMPREF9444_RS08250 | -
Phosphatidylethanolamine transport via ABC system (n-C18:0, periplasm) | ATP [cytosol] + H2O [cytosol] + Phosphatidylethanolamine (dioctadecanoyl, n-C18:0) [cytosol] => ADP [cytosol] + H+ [cytosol] + Phosphate [cytosol] + Phosphatidylethanolamine (dioctadecanoyl, n-C18:0) [periplasm] | several | - | HMPREF9444_RS02180 or HMPREF9444_RS08250 | -
Phosphatidylethanolamine transport via ABC system (n-C18:1, periplasm) | ATP [cytosol] + H2O [cytosol] + Phosphatidylethanolamine (dioctadec-11-enoyl, n-C18:1) [cytosol] => ADP [cytosol] + H+ [cytosol] + Phosphate [cytosol] + Phosphatidylethanolamine (dioctadec-11-enoyl, n-C18:1) [periplasm] | several | - | HMPREF9444_RS02180 or HMPREF9444_RS08250 | -
Phosphatidylglycerol transport via ABC system (n-C12:0, periplasm) | ATP [cytosol] + H2O [cytosol] + Phosphatidylglycerol (didodecanoyl, n-C12:0) [cytosol] => ADP [cytosol] + H+ [cytosol] + Phosphate [cytosol] + Phosphatidylglycerol (didodecanoyl, n-C12:0) [periplasm] | several | - | HMPREF9444_RS02180 | -
Phosphatidylglycerol transport via ABC system (n-C14:0, periplasm) | ATP [cytosol] + H2O [cytosol] + Phosphatidylglycerol (ditetradecanoyl, n-C14:0) [cytosol] => ADP [cytosol] + H+ [cytosol] + Phosphate [cytosol] + Phosphatidylglycerol (ditetradecanoyl, n-C14:0) [periplasm] | several | - | HMPREF9444_RS02180 | -
Phosphatidylglycerol transport via ABC system (n-C14:1, periplasm) | ATP [cytosol] + H2O [cytosol] + Phosphatidylglycerol (ditetradec-7-enoyl, n-C14:1) [cytosol] => ADP [cytosol] + H+ [cytosol] + Phosphate [cytosol] + Phosphatidylglycerol (ditetradec-7-enoyl, n-C14:1) [periplasm] | several | - | HMPREF9444_RS02180 | -
Phosphatidylglycerol transport via ABC system (n-C16:0, periplasm) | ATP [cytosol] + H2O [cytosol] + Phosphatidylglycerol (dihexadecanoyl, n-C16:0) [cytosol] => ADP [cytosol] + H+ [cytosol] + Phosphate [cytosol] + Phosphatidylglycerol (dihexadecanoyl, n-C16:0) [periplasm] | several | - | HMPREF9444_RS02180 | -
Phosphatidylglycerol transport via ABC system (n-C16:1, periplasm) | ATP [cytosol] + H2O [cytosol] + Phosphatidylglycerol (dihexadec-9-enoyl, n-C16:1) [cytosol] => ADP [cytosol] + H+ [cytosol] + Phosphate [cytosol] + Phosphatidylglycerol (dihexadec-9-enoyl, n-C16:1) [periplasm] | several | - | HMPREF9444_RS02180 | -
Phosphatidylglycerol transport via ABC system (n-C18:0, periplasm) | ATP [cytosol] + H2O [cytosol] + Phosphatidylglycerol (dioctadecanoyl, n-C18:0) [cytosol] => ADP [cytosol] + H+ [cytosol] + Phosphate [cytosol] + Phosphatidylglycerol (dioctadecanoyl, n-C18:0) [periplasm] | several | - | HMPREF9444_RS02180 | -
Phosphatidylglycerol transport via ABC system (n-C18:1, periplasm) | ATP [cytosol] + H2O [cytosol] + Phosphatidylglycerol (dioctadec-11-enoyl, n-C18:1) [cytosol] => ADP [cytosol] + H+ [cytosol] + Phosphate [cytosol] + Phosphatidylglycerol (dioctadec-11-enoyl, n-C18:1) [periplasm] | several | - | HMPREF9444_RS02180 | -
Phosphatidylglycerophosphate transport via ABC system (n-C12:0, periplasm) | ATP [cytosol] + H2O [cytosol] + Phosphatidylglycerophosphate (didodecanoyl, n-C12:0) [cytosol] => ADP [cytosol] + H+ [cytosol] + Phosphate [cytosol] + Phosphatidylglycerophosphate (didodecanoyl, n-C12:0) [periplasm] | several | - | HMPREF9444_RS02180 or HMPREF9444_RS08250 | -
Phosphatidylglycerophosphate transport via ABC system (n-C14:0, periplasm) | ATP [cytosol] + H2O [cytosol] + Phosphatidylglycerophosphate (ditetradecanoyl, n-C14:0) [cytosol] => ADP [cytosol] + H+ [cytosol] + Phosphate [cytosol] + Phosphatidylglycerophosphate (ditetradecanoyl, n-C14:0) [periplasm] | several | - | HMPREF9444_RS02180 | -
Phosphatidylglycerophosphate transport via ABC system (n-C14:1, periplasm) | ATP [cytosol] + H2O [cytosol] + Phosphatidylglycerophosphate (ditetradec-7-enoyl, n-C14:1) [cytosol] => ADP [cytosol] + H+ [cytosol] + Phosphate [cytosol] + Phosphatidylglycerophosphate (ditetradec-7-enoyl, n-C14:1) [periplasm] | several | - | HMPREF9444_RS02180 | -
Phosphatidylglycerophosphate transport via ABC system (n-C16:0, periplasm) | ATP [cytosol] + H2O [cytosol] + Phosphatidylglycerophosphate (dihexadecanoyl, n-C16:0) [cytosol] => ADP [cytosol] + H+ [cytosol] + Phosphate [cytosol] + Phosphatidylglycerophosphate (dihexadecanoyl, n-C16:0) [periplasm] | several | - | HMPREF9444_RS02180 or HMPREF9444_RS08250 | -
Phosphatidylglycerophosphate transport via ABC system (n-C16:1, periplasm) | ATP [cytosol] + H2O [cytosol] + Phosphatidylglycerophosphate (dihexadec-9-enoyl, n-C16:1) [cytosol] => ADP [cytosol] + H+ [cytosol] + Phosphate [cytosol] + Phosphatidylglycerophosphate (dihexadec-9-enoyl, n-C16:1) [periplasm] | several | - | HMPREF9444_RS02180 or HMPREF9444_RS08250 | -
Phosphatidylglycerophosphate transport via ABC system (n-C18:0, periplasm) | ATP [cytosol] + H2O [cytosol] + Phosphatidylglycerophosphate (dioctadecanoyl, n-C18:0) [cytosol] => ADP [cytosol] + H+ [cytosol] + Phosphate [cytosol] + Phosphatidylglycerophosphate (dioctadecanoyl, n-C18:0) [periplasm] | several | - | HMPREF9444_RS02180 or HMPREF9444_RS08250 | -
Phosphatidylglycerophosphate transport via ABC system (n-C18:1, periplasm) | ATP [cytosol] + H2O [cytosol] + Phosphatidylglycerophosphate (dioctadec-11-enoyl, n-C18:1) [cytosol] => ADP [cytosol] + H+ [cytosol] + Phosphate [cytosol] + Phosphatidylglycerophosphate (dioctadec-11-enoyl, n-C18:1) [periplasm] | several | - | HMPREF9444_RS02180 or HMPREF9444_RS08250 | -
Protoheme transport via ABC system (periplasm) | ATP [cytosol] + H2O [cytosol] + Protoheme [cytosol] => ADP [cytosol] + H+ [cytosol] + Phosphate [cytosol] + Protoheme [periplasm] | several | 3.6.3.41 | tgt and yajC and secD | -
L-phenylalanine reversible transport via proton symport (periplasm) | H+ [periplasm] + L-Phenylalanine [periplasm] <=> H+ [cytosol] + L-Phenylalanine [cytosol] | several | - | yddG | -
Pantothenate sodium symporter (periplasm) | Sodium [periplasm] + (R)-Pantothenate [periplasm] => Sodium [cytosol] + (R)-Pantothenate [cytosol] | several | - | panF | -
Na+/Propionate symporter (periplasm) | Sodium [periplasm] + Propionate (n-C3:0) [periplasm] => Sodium [cytosol] + Propionate (n-C3:0) [cytosol] | several | - | putP | -
L-Prolinylglycine (Pro-Gly) transport via ABC system (periplasm) | ATP [cytosol] + H2O [cytosol] + L-Prolinylglycine [periplasm] => ADP [cytosol] + H+ [cytosol] + Phosphate [cytosol] + L-Prolinylglycine [cytosol] | several | - | WP_009142280.1 and HMPREF9444_RS00260 and HMPREF9444_RS00265 and HMPREF9444_RS00270 and HMPREF9444_RS00255 | -
Na+/Proline-L symporter (periplasm) | Sodium [periplasm] + L-Proline [periplasm] => Sodium [cytosol] + L-Proline [cytosol] | several | - | putP | -
Putrescine transport via ABC system (periplasm) | ATP [cytosol] + H2O [cytosol] + Putrescine [periplasm] => ADP [cytosol] + H+ [cytosol] + Phosphate [cytosol] + Putrescine [cytosol] | several | 3.6.3.31 | HMPREF9444_RS07955 and WP_009143905.1 and HMPREF9444_RS08260 and WP_040909433.1 | -
D-ribose transport via ABC system (periplasm) | ATP [cytosol] + H2O [cytosol] + D-Ribose [periplasm] => ADP [cytosol] + H+ [cytosol] + Phosphate [cytosol] + D-Ribose [cytosol] | several | 3.6.3.17 | (HMPREF9444_RS00040 and HMPREF9444_RS00050 and HMPREF9444_RS00045) or (HMPREF9444_RS00035 and HMPREF9444_RS00040 and HMPREF9444_RS00050 and HMPREF9444_RS00045) | -
L-serine via sodium symport (periplasm) | Sodium [periplasm] + L-Serine [periplasm] => Sodium [cytosol] + L-Serine [cytosol] | several | - | sstT | -
Shikimate transport in via proton symport (periplasm) | H+ [periplasm] + Shikimate [periplasm] => H+ [cytosol] + Shikimate [cytosol] | several | - | HMPREF9444_RS00900 | -
Sucrose transport via PEP:Pyr  (periplasm) | Phosphoenolpyruvate [cytosol] + Sucrose [periplasm] => Pyruvate [cytosol] + Sucrose 6-phosphate [cytosol] | several | - | - | -
D Tartrate facilitated transport periplasm | D-tartrate [periplasm] <=> D-tartrate [cytosol] | several | - | - | -
Taurine transport via ABC system (periplasm) | ATP [cytosol] + H2O [cytosol] + Taurine [periplasm] => ADP [cytosol] + H+ [cytosol] + Phosphate [cytosol] + Taurine [cytosol] | several | 3.6.3.36 | - | -
Thymidine transport in via proton symport (periplasm) | H+ [periplasm] + Thymidine [periplasm] <=> H+ [cytosol] + Thymidine [cytosol] | several | - | - | -
L-threonine  via sodium symport (periplasm) | Sodium [periplasm] + L-Threonine [periplasm] => Sodium [cytosol] + L-Threonine [cytosol] | several | - | sstT | -
L-tryptophan reversible transport via proton symport (periplasm) | H+ [periplasm] + L-Tryptophan [periplasm] <=> H+ [cytosol] + L-Tryptophan [cytosol] | several | - | yddG | -
L-tyrosine reversible transport via proton symport (periplasm) | H+ [periplasm] + L-Tyrosine [periplasm] <=> H+ [cytosol] + L-Tyrosine [cytosol] | several | - | yddG | -
L-valine reversible transport via proton symport (periplasm) | H+ [periplasm] + L-Valine [periplasm] <=> H+ [cytosol] + L-Valine [cytosol] | several | - | brnQ | -
Xanthine transport in via proton symport (periplasm) | H+ [periplasm] + Xanthine [periplasm] => H+ [cytosol] + Xanthine [cytosol] | several | - | HMPREF9444_RS01665 | -
D-xylose transport via ABC system (periplasm) | ATP [cytosol] + H2O [cytosol] + D-Xylose [periplasm] => ADP [cytosol] + H+ [cytosol] + Phosphate [cytosol] + D-Xylose [cytosol] | several | - | chvE and mmsA and mmsB | -
L-xylulose transport in via proton symport (periplasm) | H+ [periplasm] + L-Xylulose [periplasm] => H+ [cytosol] + L-Xylulose [cytosol] | several | - | (WP_009142337.1 and HMPREF9444_RS02490 and HMPREF9444_RS07760) or (HMPREF9444_RS02490 and HMPREF9444_RS07760 and WP_009144290.1) | -
L-arabinose transport via proton symport (periplasm) | L-Arabinose [periplasm] + H+ [periplasm] <=> L-Arabinose [cytosol] + H+ [cytosol] | several | - | HMPREF9444_RS06345 | -
L-arabinose transport via proton antiport (periplasm) | L-Arabinose [cytosol] + H+ [periplasm] => H+ [cytosol] + L-Arabinose [periplasm] | several | - | HMPREF9444_RS09400 | -
D-arabinose transport via proton symport (periplasm) | H+ [periplasm] + D Arabinose [periplasm] => H+ [cytosol] + D Arabinose [cytosol] | several | - | HMPREF9444_RS06345 | -
D-arabinose transport via proton antiport (periplasm) | H+ [periplasm] + D Arabinose [cytosol] => H+ [cytosol] + D Arabinose [periplasm] | several | - | HMPREF9444_RS00905 or HMPREF9444_RS09400 | -
Lactose transport via proton aniport (periplasm) | Lactose [cytosol] + H+ [periplasm] => H+ [cytosol] + Lactose [periplasm] | several | - | HMPREF9444_RS09400 | -
Lactose transport via proton symport (periplasm) | H+ [periplasm] + Lactose [periplasm] <=> H+ [cytosol] + Lactose [cytosol] | several | - | - | -
Melibiose transport in via symport (periplasm) | H+ [periplasm] + Melibiose [periplasm] => H+ [cytosol] + Melibiose [cytosol] | several | - | HMPREF9444_RS00530 | -
Melibiose transport in via antiport (periplasm) | Melibiose [cytosol] + H+ [periplasm] => H+ [cytosol] + Melibiose [periplasm] | several | - | HMPREF9444_RS09400 | -

Genes: HMPREF9444_RS00675, ptsP, HMPREF9444_RS08155, HMPREF9444_RS10025, HMPREF9444_RS02585, HMPREF9444_RS01665, HMPREF9444_RS03505, WP_009142280.1, HMPREF9444_RS00260, HMPREF9444_RS00265, HMPREF9444_RS00270, HMPREF9444_RS00255, HMPREF9444_RS06345, HMPREF9444_RS09400, HMPREF9444_RS07545, WP_083801144.1, HMPREF9444_RS00905, ychF, HMPREF9444_RS00035, HMPREF9444_RS00040, HMPREF9444_RS00050, HMPREF9444_RS00045, HMPREF9444_RS04430, HMPREF9444_RS05610, HMPREF9444_RS05615, WP_009143694.1, HMPREF9444_RS07240, gltS, brnQ, HMPREF9444_RS02280, HMPREF9444_RS02275, HMPREF9444_RS06520, HMPREF9444_RS02180, HMPREF9444_RS03830, HMPREF9444_RS00530, HMPREF9444_RS09570, HMPREF9444_RS09575, HMPREF9444_RS09565, HMPREF9444_RS08250, tgt, yajC, secD, yddG, panF, putP, HMPREF9444_RS07955, WP_009143905.1, HMPREF9444_RS08260, WP_040909433.1, sstT, HMPREF9444_RS00900, chvE, mmsA, mmsB, WP_009142337.1, HMPREF9444_RS02490, HMPREF9444_RS07760, WP_009144290.1

Subsystem: Transport, Inner Membrane